Biosynthesis of amino acids - Ferroplasma sp. BR_04
KEGG pathway feo01230
Organism: Ferroplasma sp. BR_04 (Prokaryotes > Archaea > Thermoplasmatota > Thermoplasmatales)
The steps and any description are KEGG's general ones. This genome's genes are matched to them by orthology.
Only part of this genome's gene assignments is listed here.
Class: Pathway map

[Reactions]
- Phosphoenolpyruvate => Pyruvate. ATP + Pyruvate <=> ADP + Phosphoenolpyruvate (R00200, EC 2.7.1.40). Catalysed by pyruvate kinase: pyk (RE471_02425).
- L-Threonine => 2-Oxobutanoate. L-Threonine <=> 2-Oxobutanoate + Ammonia (R00996, EC 4.3.1.19). Catalysed by threonine dehydratase: ilvA (RE471_02600).
- L-Serine => Pyruvate. L-Serine <=> Pyruvate + Ammonia (R00220, EC 4.3.1.19). Catalysed by threonine dehydratase: ilvA.
